AGORA2 Cutibacterium acnes HL007PA1: Reactions with no subsystem
Organism: Cutibacterium acnes HL007PA1
23 reactions and 53 genes.

reaction | equation | compartment | EC | gene rule | PMID
ATPS4: ATP synthase (four protons for one ATP) | ADP [cytosol] + 4 proton [extracellular space] + hydrogenphosphate [cytosol] => ATP [cytosol] + Water [cytosol] + 3 proton [cytosol] | several | 3.6.3.14 | HMPREF9616_RS01690 and unknown gene and HMPREF9616_RS01685 and unknown gene and HMPREF9616_RS01700 and unknown gene and HMPREF9616_RS01665 and HMPREF9616_RS01695 and HMPREF9616_RS01705 | -
CYO1b: cytochrome-c oxidase (2 protons) | 2 Ferrocytochrome C + 2 proton + 0.5 O2 => 2 Ferricytochrome c + Water | cytosol | 1.9.3.1 | HMPREF9616_RS04280 or HMPREF9616_RS04275 or HMPREF9616_RS04215 | -
CYOO3: cytochrome-c oxidase (H+/e- = 2) | 2 Ferrocytochrome C [cytosol] + 6 proton [cytosol] + 0.5 O2 [cytosol] => 2 Ferricytochrome c [cytosol] + Water [cytosol] + 4 proton [extracellular space] | several | 1.9.3.1 | HMPREF9616_RS04215 and unknown gene and HMPREF9616_RS04280 and HMPREF9616_RS04275 | -
CYTBD: cytochrome oxidase bd (ubiquinol-8: 2 protons) | 2 proton [cytosol] + 0.5 O2 [cytosol] + Ubiquinol-8 [cytosol] => Water [cytosol] + 2 proton [extracellular space] + Ubiquinone-8 [cytosol] | several | 1.10.3.14 | 765118.3.369.peg or 765118.3.370.peg | -
FE2DH: Fe2 NAD oxidoreductase | 2 Fe2+ + proton + Nicotinamide adenine dinucleotide <=> 2 Fe3+ + Nicotinamide adenine dinucleotide - reduced | cytosol | - | HMPREF9616_RS07390 | -
bio1 | 0.0079397 10-Formyltetrahydrofolate + 0.0079397 2-Demethylmenaquinone 8 + 0.0079397 5-Methyltetrahydrofolate + 0.0079397 acyl carrier protein + 0.0018061 Peptidoglycan polymer (n subunits) + 0.0079397 Adenosylcobalamin + 0.0018061 Anteisoheptadecanoyllipoteichoic acid (n=24), linked, unsubstituted + 0.0018061 Anteisoheptadecanoyllipoteichoic acid (n=24), linked, N-acetyl-D-glucosamine + 0.0018061 Anteisoheptadecanoyllipoteichoic acid (n=24), linked, D-alanine substituted + 0.0018061 Anteisoheptadecanoyllipoteichoic acid (n=24), linked, glucose substituted + 0.26756 L-alanine + 0.0079397 S-Adenosyl-L-methionine + 0.1934 L-arginine + 0.14833 L-asparagine + 0.14833 L-aspartate + 41.2914 ATP + 0.0079397 calcium(2+) + 0.0079397 Chloride + 0.0085871 cardiolipin (tetraoctadecanoyl, n-C18:0) + 0.0085871 cardiolipin (14-methyl-hexadecanoyl, anteiso-C17) + 0.0085871 cardiolipin (15-methyl-hexadecanoyl, iso-C17) + 0.0079397 Coenzyme A + 0.0079397 Co2+ + 0.026124 CTP + 0.0079397 Cu2+ + 0.056954 L-cysteine + 0.010694 dATP + 0.016176 dCTP + 0.016176 dGTP + DNA replication + 0.010694 dTTP + 0.0079397 Flavin adenine dinucleotide oxidized + 0.0079397 Fe2+ + 0.0079397 Fe3+ + 0.261 L-glutamine + 0.261 L-glutamate + 0.40933 Glycine + 0.0018061 glycerol teichoic acid (n=45), linked, unsubstituted + 0.0018061 glycerol teichoic acid (n=45), linked, D-ala substituted + 0.0018061 glycerol teichoic acid (n=45), linked, glucose substituted + 0.0079397 Reduced glutathione + 0.042403 GTP + 41.257 proton + 0.081948 L-histidine + 0.0018061 Isoheptadecanoyllipoteichoic acid (n=24), linked, unsubstituted + 0.0018061 Isoheptadecanoyllipoteichoic acid (n=24), linked, N-acetyl-D-glucosamine + 0.0018061 Isoheptadecanoyllipoteichoic acid (n=24), linked, D-alanine substituted + 0.0018061 Isoheptadecanoyllipoteichoic acid (n=24), linked, glucose substituted + 0.27043 L-isoleucine + 0.0079397 potassium + 0.34746 L-leucine + 0.3237 L-lysine + 0.1135 L-methionine + 0.0079397 magnesium + 0.0079397 Mn2+ + 0.0079397 Menaquinone 8 + 0.0079397 Nicotinamide adenine dinucleotide + 0.0079397 Nicotinamide adenine dinucleotide phosphate + 0.0085871 phosphatidylethanolamine (dioctadecanoyl, n-C18:0) + 0.0085871 Phosphatidylethanolamine (14-methyl-hexadecanoyl, anteiso-C17) + 0.0085871 Phosphatidylethanolamine (15-methyl-hexadecanoyl, iso-C17) + 0.0085871 Phosphatidylglycerol (dioctadecanoyl, n-C18:0) + 0.0085871 Phosphatidylglycerol (14-methyl-hexadecanoyl, anteiso-C17) + 0.0085871 Phosphatidylglycerol (15-methyl-hexadecanoyl, iso-C17) + 0.17619 L-phenylalanine + 0.0079397 Protoheme + 0.16103 L-proline + Protein biosynthesis + 0.0079397 Putrescine + 0.0079397 Pyridoxal 5-phosphate + 0.0079397 Ubiquinone-8 + 0.0079397 Riboflavin + RNA transcription + 0.21675 L-serine + 0.0079397 Siroheme + 0.0079397 sulfate + 0.0079397 Spermidine + 0.0018061 Stearoyllipoteichoic acid (n=24), linked, unsubstituted + 0.0018061 Stearoyllipoteichoic acid (n=24), linked, N-acetyl-D-glucosamine + 0.0018061 Stearoyllipoteichoic acid (n=24), linked, D-alanine substituted + 0.0018061 Stearoyllipoteichoic acid (n=24), linked, glucose substituted + 0.0018061 minor teichoic acid (acetylgalactosamine glucose phosphate, n=30) + 0.0079397 5,6,7,8-Tetrahydrofolate + 0.0079397 Thiamine diphosphate + 0.18684 L-threonine + 0.054496 L-tryptophan + 0.11104 L-tyrosine + 0.0018061 Undecaprenyl diphosphate + 0.001806 UDP-D-glucuronate + 0.028225 UTP + 0.30772 L-valine + 0.0079397 Zinc => 0.0072242 Peptidoglycan polymer (n-1 subunits) + 41.257 ADP + 0.0079397 apoprotein + Produced biomass + 0.0079397 Cobinamide + 0.0079397 5,6-Dimethylbenzimidazole + 45.354 Water + 41.2491 hydrogenphosphate + 0.18489 Diphosphate | cytosol | - | - | -
FLVRx: flavin reductase (NAD) | proton + Nicotinamide adenine dinucleotide - reduced + Riboflavin => Nicotinamide adenine dinucleotide + Reduced riboflavin | cytosol | 1.5.1.36, 1.5.1.41 | HMPREF9616_RS01365 | -
HYD1: hydrogenase (ubiquinone-8: 2 protons) | Hydrogen [cytosol] + 2 proton [cytosol] + Ubiquinone-8 [cytosol] => 2 proton [extracellular space] + Ubiquinol-8 [cytosol] | several | 1.12.99.6 | unknown genes and HMPREF9616_RS09805 and unknown gene | -
NADH5: NADH dehydrogenase (ubiquinone-8 ) | proton + Nicotinamide adenine dinucleotide - reduced + Ubiquinone-8 => Nicotinamide adenine dinucleotide + Ubiquinol-8 | cytosol | 1.6.5.3 | WP_002517111.1 or WP_002520583.1 or HMPREF9616_RS10020 or WP_002516075.1 or WP_002516088.1 or WP_002515932.1 | -
NADH6: NADH dehydrogenase (ubiquinone-8 & 3.5 protons) | 4.5 proton [cytosol] + Nicotinamide adenine dinucleotide - reduced [cytosol] + Ubiquinone-8 [cytosol] => 3.5 proton [extracellular space] + Nicotinamide adenine dinucleotide [cytosol] + Ubiquinol-8 [cytosol] | several | 1.6.5.3 | HMPREF9616_RS05145 and HMPREF9616_RS05095 and HMPREF9616_RS05160 and HMPREF9616_RS05150 and HMPREF9616_RS05130 and HMPREF9616_RS05155 and HMPREF9616_RS05115 and HMPREF9616_RS05140 and (HMPREF9616_RS05500 or HMPREF9616_RS05105) and HMPREF9616_RS05120 and HMPREF9616_RS05125 and (HMPREF9616_RS05505 or HMPREF9616_RS05135) and (HMPREF9616_RS05100 or HMPREF9616_RS05495) and (HMPREF9616_RS09325 or HMPREF9616_RS05110) | -
NO3R1: Nitrate reductase (Ubiquinol-8) | 2 proton [cytosol] + Nitrate [cytosol] + Ubiquinol-8 [cytosol] => Water [cytosol] + 2 proton [extracellular space] + Nitrite [cytosol] + Ubiquinone-8 [cytosol] | several | 1.7.99.4 | 765118.3.710_3.peg or 765118.3.711_4.peg or 765118.3.712_2.peg or 765118.3.713_1.peg | -
SNG3PQOR: sn-glycerol 3-phosphate:quinone oxidoreductase | Glycerol 3-phosphate + Chinone <=> Dihydroxyacetone phosphate + Hydroquinone | cytosol | - | WP_002516474.1 | -
CYOmq: Cytochrome oxidase, proton pump (Menaquinol) | 4 proton [cytosol] + Menaquinol 8 [cytosol] + 0.5 O2 [cytosol] => Water [cytosol] + 4 proton [extracellular space] + Menaquinone 8 [cytosol] | several | 1.10.3.12 | 765118.3.1554_5.peg or 765118.3.1555_6.peg or 765118.3.1556_8.peg or 765118.3.1567_7.peg | -
NADH10: NADH dehydrogenase (menaquinone-8 & 0 protons) | proton + Menaquinone 8 + Nicotinamide adenine dinucleotide - reduced => Menaquinol 8 + Nicotinamide adenine dinucleotide | cytosol | 1.6.5.3 | WP_002515932.1 or WP_002516088.1 or WP_002516075.1 or WP_002520583.1 or HMPREF9616_RS10020 or WP_002517111.1 | -
CYTBD2: cytochrome oxidase bd (menaquinol-8: 2 protons) | 2 proton [cytosol] + Menaquinol 8 [cytosol] + 0.5 O2 [cytosol] => Water [cytosol] + 2 proton [extracellular space] + Menaquinone 8 [cytosol] | several | 1.10.3.12 | 765118.3.369.peg or 765118.3.370.peg | -
DMSOR1: Dimethyl sulfoxide reductase (Menaquinol 8) | Dimethyl sulfoxide + Menaquinol 8 => Dimethyl sulfide + Water + Menaquinone 8 | cytosol | 1.8.5.3 | HMPREF9616_RS08225 and HMPREF9616_RS08220 and HMPREF9616_RS08215 | -
DMSORmq: Dimethyl sulfoxide reductase (Menaquinol) | Dimethyl sulfoxide [extracellular space] + Menaquinol 8 [cytosol] => Dimethyl sulfide [extracellular space] + Water [extracellular space] + Menaquinone 8 [cytosol] | several | - | 765118.3.718_18.peg or 765118.3.719_17.peg or 765118.3.720_13.peg | -
NO3R2: Nitrate reductase (Menaquinol-8) | 2 proton [cytosol] + Menaquinol 8 [cytosol] + Nitrate [cytosol] => Water [cytosol] + 2 proton [extracellular space] + Menaquinone 8 [cytosol] + Nitrite [cytosol] | several | 1.7.99.4 | 765118.3.710_3.peg or 765118.3.711_4.peg or 765118.3.712_2.peg or 765118.3.713_1.peg | -
TMAOR1: Trimethylamine N-oxide reductase (menaquinol 8) | proton + Menaquinol 8 + Trimethylamine N-oxide => Water + Menaquinone 8 + trimethylamine | cytosol | 1.6.6.9 | HMPREF9616_RS08225 and HMPREF9616_RS08220 and HMPREF9616_RS08215 | -
DMSOR2: Dimethyl sulfoxide reductase (Demethylmenaquinol 8) | 2-Demethylmenaquinol 8 + Dimethyl sulfoxide => 2-Demethylmenaquinone 8 + Dimethyl sulfide + Water | cytosol | 1.8.5.3 | HMPREF9616_RS08225 and HMPREF9616_RS08215 and HMPREF9616_RS08220 | -
NADH9: NADH dehydrogenase (demethylmenaquinone-8 & 0 protons) | 2-Demethylmenaquinone 8 + proton + Nicotinamide adenine dinucleotide - reduced => 2-Demethylmenaquinol 8 + Nicotinamide adenine dinucleotide | cytosol | 1.6.5.3 | WP_002516075.1 or WP_002516088.1 or WP_002515932.1 or WP_002520583.1 or WP_002517111.1 or HMPREF9616_RS10020 | -
DMSORdmq: Dimethyl sulfoxide reductase (2-demethylmenaquinone) | 2-Demethylmenaquinol 8 [cytosol] + Dimethyl sulfoxide [extracellular space] => 2-Demethylmenaquinone 8 [cytosol] + Dimethyl sulfide [extracellular space] + Water [extracellular space] | several | - | 765118.3.718_18.peg or 765118.3.719_17.peg or 765118.3.720_13.peg | -
TMAOR2: Trimethylamine N-oxide reductase (demethylmenaquinol 8) | 2-Demethylmenaquinol 8 + proton + Trimethylamine N-oxide => 2-Demethylmenaquinone 8 + Water + trimethylamine | cytosol | 1.6.6.9 | HMPREF9616_RS08215 and HMPREF9616_RS08220 and HMPREF9616_RS08225 | -

Genes: HMPREF9616_RS01690, HMPREF9616_RS01685, HMPREF9616_RS01700, HMPREF9616_RS01665, HMPREF9616_RS01695, HMPREF9616_RS01705, HMPREF9616_RS04280, HMPREF9616_RS04275, HMPREF9616_RS04215, 765118.3.1554_5.peg, 765118.3.1555_6.peg, 765118.3.1556_8.peg, 765118.3.1567_7.peg, 765118.3.369.peg, 765118.3.370.peg, HMPREF9616_RS08225, HMPREF9616_RS08220, HMPREF9616_RS08215, 765118.3.718_18.peg, 765118.3.719_17.peg, 765118.3.720_13.peg, HMPREF9616_RS07390, HMPREF9616_RS01365, HMPREF9616_RS09805, WP_002515932.1, WP_002516088.1, WP_002516075.1, WP_002520583.1, HMPREF9616_RS10020, WP_002517111.1, HMPREF9616_RS05145, HMPREF9616_RS05095, HMPREF9616_RS05160, HMPREF9616_RS05150, HMPREF9616_RS05130, HMPREF9616_RS05155, HMPREF9616_RS05115, HMPREF9616_RS05140, HMPREF9616_RS05500, HMPREF9616_RS05105, HMPREF9616_RS05120, HMPREF9616_RS05125, HMPREF9616_RS05505, HMPREF9616_RS05135, HMPREF9616_RS05100, HMPREF9616_RS05495, HMPREF9616_RS09325, HMPREF9616_RS05110, 765118.3.710_3.peg, 765118.3.711_4.peg, 765118.3.712_2.peg, 765118.3.713_1.peg, WP_002516474.1